Cardiolipin Biosynthesis CL(20:4(5Z,8Z,11Z,14Z)/22:6(4Z,7Z,10Z,13Z,16Z,19Z)/22:5(4Z,7Z,10Z,13Z,16Z)/22:6(4Z,7Z,10Z,13Z,16Z,19Z)) (SMP0079993, PW081009)

Organism: Bos taurus
Category: Metabolic

Description:
Cardiolipin (CL) is an important component of the inner mitochondrial membrane where it constitutes about 20% of the total lipid composition. It is essential for the optimal function of numerous enzymes that are involved in mitochondrial energy metabolism. (Wikipedia) Cardiolipin biosynthesis occurs mainly in the mitochondria, but there also exists an alternative synthesis route for CDP-diacylglycerol that takes place in the endoplasmic reticulum. This second route may supplement this pathway. All membrane-localized enzymes are coloured dark green in the image. First, dihydroxyacetone phosphate (or glycerone phosphate) from glycolysis is used by the cytosolic enzyme glycerol-3-phosphate dehydrogenase [NAD(+)] to synthesize sn-glycerol 3-phosphate. Second, the mitochondrial outer membrane enzyme glycerol-3-phosphate acyltransferase esterifies an acyl-group to the sn-1 position of sn-glycerol 3-phosphate to form 1-acyl-sn-glycerol 3-phosphate (lysophosphatidic acid or LPA). Third, the enzyme 1-acyl-sn-glycerol-3-phosphate acyltransferase converts LPA into phosphatidic acid (PA or 1,2-diacyl-sn-glycerol 3-phosphate) by esterifying an acyl-group to the sn-2 position of the glycerol backbone. PA is then transferred to the inner mitochondrial membrane to continue cardiolipin synthesis. Fourth, magnesium-dependent phosphatidate cytidylyltransferase catalyzes the conversion of PA into CDP-diacylglycerol. Fifth, CDP-diacylglycerol--glycerol-3-phosphate 3-phosphatidyltransferase synthesizes phosphatidylglycerophosphate (PGP). Sixth, phosphatidylglycerophosphatase and protein-tyrosine phosphatase dephosphorylates PGP to form phosphatidylglycerol (PG). Last, cardiolipin synthase catalyzes the synthesis of cardiolipin by transferring a phosphatidyl group from a second CDP-diacylglycerol to PG. It requires a divalent metal cation cofactor.

Proteins:
Glycerol-3-phosphate dehydrogenase [NAD(+)], cytoplasmic (GPD1, Q5EA88); Phosphatidate cytidylyltransferase 2 (CDS2, A0JNC1); Dihydroxyacetone phosphate acyltransferase (GNPAT, A4IF87); CDP-diacylglycerol--glycerol-3-phosphate 3-phosphatidyltransferase, mitochondrial (PGS1, Q2KJ28); CRLS1 protein (CRLS1, A5PJS7); Protein tyrosine phosphatase, mitochondrial 1 (PTPMT1, Q2NKZ7); 1-acyl-sn-glycerol-3-phosphate acyltransferase delta (AGPAT4, Q5E9R2)

Metabolites:
Arachidonyl-CoA; CDP-DG(20:4(5Z,8Z,11Z,14Z)/22:6(4Z,7Z,10Z,13Z,16Z,19Z)); CDP-DG(22:5(4Z,7Z,10Z,13Z,16Z)/22:6(4Z,7Z,10Z,13Z,16Z,19Z)); CL(20:4(5Z,8Z,11Z,14Z)/22:6(4Z,7Z,10Z,13Z,16Z,19Z)/22:5(4Z,7Z,10Z,13Z,16Z)/22:6(4Z,7Z,10Z,13Z,16Z,19Z)); Coenzyme A; Cytidine monophosphate; Cytidine triphosphate; Dihydroxyacetone phosphate; Docosahexaenoyl-CoA; Glycerol 3-phosphate; Hydrogen Ion; LPA(20:4(5Z,8Z,11Z,14Z)/0:0); NAD; NADH; PA(20:4(5Z,8Z,11Z,14Z)/22:6(4Z,7Z,10Z,13Z,16Z,19Z)); PG(20:4(5Z,8Z,11Z,14Z)/22:6(4Z,7Z,10Z,13Z,16Z,19Z)); PGP(20:4(5Z,8Z,11Z,14Z)/22:6(4Z,7Z,10Z,13Z,16Z,19Z)); Phosphate; Pyrophosphate; Water

Reactions and transport:
1. NADH + Dihydroxyacetone phosphate + Hydrogen Ion => NAD + Glycerol 3-phosphate; catalysed by Glycerol-3-phosphate dehydrogenase [NAD(+)], cytoplasmic (GPD1)
2. Arachidonyl-CoA + Glycerol 3-phosphate => Coenzyme A + LPA(20:4(5Z,8Z,11Z,14Z)/0:0); catalysed by Dihydroxyacetone phosphate acyltransferase (GNPAT)
3. Docosahexaenoyl-CoA + LPA(20:4(5Z,8Z,11Z,14Z)/0:0) => Coenzyme A + PA(20:4(5Z,8Z,11Z,14Z)/22:6(4Z,7Z,10Z,13Z,16Z,19Z)); catalysed by 1-acyl-sn-glycerol-3-phosphate acyltransferase delta (AGPAT4)
4. Transport: PA(20:4(5Z,8Z,11Z,14Z)/22:6(4Z,7Z,10Z,13Z,16Z,19Z)) [Mitochondrial Outer Membrane] => PA(20:4(5Z,8Z,11Z,14Z)/22:6(4Z,7Z,10Z,13Z,16Z,19Z)) [Mitochondrial Inner Membrane]
5. Cytidine triphosphate + PA(20:4(5Z,8Z,11Z,14Z)/22:6(4Z,7Z,10Z,13Z,16Z,19Z)) => CDP-DG(20:4(5Z,8Z,11Z,14Z)/22:6(4Z,7Z,10Z,13Z,16Z,19Z)) + Pyrophosphate; catalysed by Phosphatidate cytidylyltransferase 2 (CDS2); EC 2.7.7.41
6. CDP-DG(20:4(5Z,8Z,11Z,14Z)/22:6(4Z,7Z,10Z,13Z,16Z,19Z)) + Glycerol 3-phosphate => PGP(20:4(5Z,8Z,11Z,14Z)/22:6(4Z,7Z,10Z,13Z,16Z,19Z)) + Cytidine monophosphate; catalysed by CDP-diacylglycerol--glycerol-3-phosphate 3-phosphatidyltransferase, mitochondrial (PGS1); EC 2.7.8.5
7. PGP(20:4(5Z,8Z,11Z,14Z)/22:6(4Z,7Z,10Z,13Z,16Z,19Z)) + Water => PG(20:4(5Z,8Z,11Z,14Z)/22:6(4Z,7Z,10Z,13Z,16Z,19Z)) + Phosphate; catalysed by Protein tyrosine phosphatase, mitochondrial 1 (PTPMT1)
8. PG(20:4(5Z,8Z,11Z,14Z)/22:6(4Z,7Z,10Z,13Z,16Z,19Z)) + CDP-DG(22:5(4Z,7Z,10Z,13Z,16Z)/22:6(4Z,7Z,10Z,13Z,16Z,19Z)) => Cytidine monophosphate + CL(20:4(5Z,8Z,11Z,14Z)/22:6(4Z,7Z,10Z,13Z,16Z,19Z)/22:5(4Z,7Z,10Z,13Z,16Z)/22:6(4Z,7Z,10Z,13Z,16Z,19Z)); catalysed by CRLS1 protein (CRLS1)

Linked pathways:
Glycolysis via Dihydroxyacetone phosphate